A KEGG organism pathway
Organism: Brucella abortus bv. 9 C68 (Prokaryotes > Bacteria > Alphaproteobacteria > Brucella)
Genes are placed on KEGG's reference pathway by orthology. The organism may not use every step.

Reaction sequence 1:
(1) 3-Phospho-D-glycerate => 3-Phosphonooxypyruvate. 3-Phospho-D-glycerate + NAD+ <=> 3-Phosphonooxypyruvate + NADH + H+ (R01513, EC 1.1.1.95). Catalysed by D-3-phosphoglycerate dehydrogenase / 2-oxoglutarate reductase: serA (DK53_1635), DK53_2747.
(2) 3-Phosphonooxypyruvate => O-Phospho-L-serine. O-Phospho-L-serine + 2-Oxoglutarate <=> 3-Phosphonooxypyruvate + L-Glutamate (R04173, EC 2.6.1.52). Catalysed by phosphoserine aminotransferase: DK53_1636.
(3) O-Phospho-L-serine => L-Serine. O-Phospho-L-serine + H2O <=> L-Serine + Orthophosphate (R00582, EC 3.1.3.3). Catalysed by phosphoserine phosphatase: serB (DK53_1361).

Reaction sequence 2 (genes listed for only part of it):
(1) Formaldehyde => Glycerone. Reaction R01440. No gene is listed for this step.
(2) Glycerone => Glycerone phosphate. Reaction R01011. No gene is listed for this step.
(3) Glycerone phosphate <=> D-Fructose 1,6-bisphosphate. D-Fructose 1,6-bisphosphate <=> Glycerone phosphate + D-Glyceraldehyde 3-phosphate (R01068, EC 4.1.2.13). Catalysed by fructose-bisphosphate aldolase, class II: fba (DK53_2365).
(4) D-Fructose 1,6-bisphosphate => D-Fructose 6-phosphate. D-Fructose 1,6-bisphosphate + H2O <=> D-Fructose 6-phosphate + Orthophosphate (R00762, EC 3.1.3.11). Catalysed by fructose-1,6-bisphosphatase I: DK53_2364; fructose-1,6-bisphosphatase II / sedoheptulose-1,7-bisphosphatase: glpX (DK53_1252).

Further reactions:
Glycine => L-Serine. 5,10-Methylenetetrahydrofolate + Glycine + H2O <=> Tetrahydrofolate + L-Serine (R00945, EC 2.1.2.1). Catalysed by glycine hydroxymethyltransferase: DK53_766.
D-Glycerate => 2-Phospho-D-glycerate. D-Glycerate + ATP <=> 2-Phospho-D-glycerate + ADP (R08572, EC 2.7.1.165). Catalysed by glycerate 2-kinase: DK53_391.
2-Phospho-D-glycerate <=> Phosphoenolpyruvate. 2-Phospho-D-glycerate <=> Phosphoenolpyruvate + H2O (R00658, EC 4.2.1.11). Catalysed by enolase 1/2/3: eno (DK53_1122).
Oxaloacetate => (S)-Malate. (S)-Malate + NAD+ <=> Oxaloacetate + NADH + H+ (R00342, EC 1.1.1.37). Catalysed by malate dehydrogenase: mdh (DK53_1854).
Acetate <=> Acetyl phosphate. ATP + Acetate <=> ADP + Acetyl phosphate (R00315, EC 2.7.2.1). Catalysed by acetate kinase: ackA (DK53_2794).
Acetate <=> Acetyl-CoA. ATP + Acetate + CoA <=> AMP + Diphosphate + Acetyl-CoA (R00235, EC 6.2.1.1). Catalysed by acetyl-CoA synthetase: DK53_2750, acs (DK53_1743).
(2R)-3-Sulfolactate => 3-Sulfopyruvate. (2R)-3-Sulfolactate + NAD+ <=> 3-Sulfopyruvate + NADH + H+ (R07136, EC 1.1.1.37). Catalysed by malate dehydrogenase: mdh.
L-Serine => 5,10-Methylenetetrahydromethanopterin. L-Serine + 5,6,7,8-Tetrahydromethanopterin <=> 5,10-Methylenetetrahydromethanopterin + Glycine + H2O (R09099, EC 2.1.2.1). Catalysed by glycine hydroxymethyltransferase: DK53_766.
2-Phospho-D-glycerate <=> 3-Phospho-D-glycerate (R01518, EC 5.4.2.11). Catalysed by 2,3-bisphosphoglycerate-dependent phosphoglycerate mutase: gpm1 (DK53_2190).
S-(Hydroxymethyl)glutathione => S-Formylglutathione. S-(Hydroxymethyl)glutathione + NAD+ <=> S-Formylglutathione + NADH + H+ (R06983, EC 1.1.1.284). Catalysed by S-(hydroxymethyl)glutathione dehydrogenase / alcohol dehydrogenase: DK53_142.
S-Formylglutathione => Formate. S-Formylglutathione + H2O <=> Formate + Glutathione (R00527, EC 3.1.2.12). Catalysed by S-formylglutathione hydrolase: fghA (DK53_138).

This pathway is Methane metabolism - Brucella abortus bv. 9 C68.
KEGG pathway babu00680
Class: Metabolism > Energy metabolism

Methane is metabolized principally by methanotrophs and methanogens in the global carbon cycle. Methanotrophs consume methane as the only source of carbon, while methanogens produce methane as a metabolic byproduct. Methylotrophs, which are microorganisms that can obtain energy for growth by oxidizing one-carbon compounds, such as methanol and methane, are situated between methanotrophs and methanogens. Methanogens can obtain energy for growth by converting a limited number of substrates to methane under anaerobic conditions. Three types of methanogenic pathways are known: CO2 to methane, methanol to methane, and acetate to methane. Methanogens use 2-mercaptoethanesulfonate (CoM; coenzyme M) as the terminal methyl carrier in methanogenesis and have four enzymes for CoM biosynthesis. Coenzyme B-Coenzyme M heterodisulfide reductase (Hdr), requiring for the final reaction steps of methanogenic pathway, is divided into two types: cytoplasmic HdrABC in most methanogens and membrane-bound HdrED in Methanosarcina species. In methanotrophs and methyltrophs methane is oxidized to form formaldehyde, which is at the diverging point for further oxidation to CO2 for energy source and assimilation for biosynthesis. There are three pathways that convert formaldehyde to C2 or C3 compounds: serine pathway, ribulose monophosphate pathway, and xylulose monophosphate pathway. The first two pathways are found in prokaryotes and the third is found in yeast. As a special case of methylotrophs, various amines can be used as carbon sources in trimethylamine metabolism.

Modules complete in this genome:
Serine biosynthesis, glycerate-3P => serine (M00020)
